Novobiocin biosynthesis - Burkholderia glumae LMG 2196 = ATCC 33617
KEGG pathway bgu00401
Organism: Burkholderia glumae LMG 2196 = ATCC 33617 (Prokaryotes > Bacteria > Betaproteobacteria > Burkholderia)
The steps and any description are KEGG's general ones. This genome's genes are matched to them by orthology.
Only part of this genome's gene assignments is listed here.
Class: Metabolism > Biosynthesis of other secondary metabolites

Reactions:
  L-Tyrosine <=> 3-(4-Hydroxyphenyl)pyruvate. L-Tyrosine + 2-Oxoglutarate <=> 3-(4-Hydroxyphenyl)pyruvate + L-Glutamate (R00734, EC 2.6.1.57, 2.6.1.9). Catalysed by histidinol-phosphate aminotransferase: hisC (KS03_1276), hisC (KS03_592); aromatic-amino-acid transaminase: KS03_3326, KS03_4673.
  Prephenate => 3-(4-Hydroxyphenyl)pyruvate. Prephenate + NAD+ <=> 3-(4-Hydroxyphenyl)pyruvate + CO2 + NADH + H+ (R01728, EC 1.3.1.12). Catalysed by prephenate dehydrogenase: KS03_1810.
